Cofactors, Vitamins, Prosthetic Groups, Pigments in an organism or community that the file does not name (part 1 of 2)
Subsystem of pan_model (felipeg210303/GEMcompare), a genome-scale metabolic model of an organism or community that the file does not name. It holds 204 reactions and 387 genes.

1. Nicotinamide ribonucleotide phosphohydrolase (NMNHYD), EC 3.1.3.-, 3.1.3.5
   H2O + NMN <=> Phosphate + N Ribosylnicotinamide  (cytosol)
   Genes: x (2323) or x (9830)

2. Uracil phosphoribosyltransferase (UPPRT), EC 2.4.2.9
   5-Phospho-alpha-D-ribose 1-diphosphate + Uracil => Diphosphate + UMP  (cytosol)
   Genes: x (2072)

3. Trimetaphosphate hydrolase (TMPHi)
   H2O + Trimetaphosphate => H+ + Inorganic triphosphate  (cytosol)
   Genes: GAP

4. Iturin A synthesis (pooled/unclear rxn) (ITURINA)
   3 L-Asparagine + Iso C150 CoA + L-Glutamine + NADP+ + Ammonium + L-Proline + L-Serine + L-Tyrosine => CoA + 7 H2O + Iturin A + NADPH  (cytosol)
   Genes: (x (4062) or x (3486) or x (9388) or x (5060) or x (4566) or x (4682) or x (7697) or x (4675) or x (17859) or x (3117) or x (11132) or x (8155) or x (11131) or x (15684) or x (16028) or x (10882) or x (10880) or x (7695) or x (13233) or x (4036) or x (4060) or x (6169) or x (15285) or x (4476) or x (7259) or x (3818) or x (4337) or x (7439) or x (19674) or x (8987) or x (16964) or x (5599) or x (4792) or x (15685) or x (13235) or x (12102) or x (2572) or x (8006) or x (13408) or x (7125) or x (8345) or x (8337) or x (15688) or x (10496) or x (5671) or x (14007)) and (x (8155) or x (11132) or x (17859) or x (3117) or x (5060) or x (4566) or x (9388) or x (4062) or x (4682) or x (4675) or x (3486) or x (7697) or x (4476) or x (7259) or x (7695) or x (10880) or x (3818) or x (13408) or x (4337) or x (15684) or x (7439) or x (4036) or x (4060) or x (6169) or x (15955) or x (13233) or x (15967) or x (16028) or x (10882) or x (19674) or x (13235) or x (11131) or x (8006) or x (2572) or x (15685) or x (16964) or x (15285) or x (8987) or x (12102) or x (7125) or x (4792) or x (6982) or x (14007) or x (10455) or x (5599) or x (5671) or x (10496) or x (5683) or x (8337) or x (14068) or x (7064) or x (20096) or x (6004) or x (3625) or x (5043) or x (4250) or x (20022) or x (8345) or x (7717) or x (4647) or x (3403) or x (17568) or x (17758) or x (15688)) and (x (11132) or x (8155) or x (13408) or x (15955) or x (15967) or x (7064) or x (5043) or x (4250) or x (3625) or x (7695) or x (10880) or x (7717) or x (3117) or x (4647) or x (7439) or x (7259) or x (16964) or x (4476) or x (4675) or x (4337) or x (3486) or x (3818) or x (5671) or x (4682) or x (3403) or x (19674) or x (10496) or x (12102) or x (4792) or x (9388) or x (5060) or x (4566) or x (6982) or x (14007) or x (5683) or x (10455) or x (7125) or x (4062) or x (4036) or x (16028) or x (10882) or x (5599) or x (4060) or x (8987) or x (6169) or x (14068) or x (6004) or x (20096) or x (17859) or x (20022) or x (8337) or x (15285) or x (11131) or x (17568) or x (17758) or x (8345) or x (18544))

5. GTP cyclohydrolase I (EC 3.5.4.16) type 1;GTP cyclohydrolase I (EC 3.5.4.16) type 2(BSU03340) (r0120)
   GTP + H2O => Formamidopyrimidine nucleoside triphosphate  (cytosol)
   Genes: (x (681)) or (x (3488) or x (4255))

6. GTP cyclohydrolase I (EC 3.5.4.16) type 1;GTP cyclohydrolase I (EC 3.5.4.16) type 2(BSU03340) (r0775)
   Formamidopyrimidine nucleoside triphosphate + H2O => 2,5-Diaminopyrimidine nucleoside triphosphate + Formate  (cytosol)
   Genes: (x (681)) or (x (3488) or x (4255))

7. GTP cyclohydrolase I (EC 3.5.4.16) type 1;GTP cyclohydrolase I (EC 3.5.4.16) type 2(BSU03340) (r0777)
   2,5-Diaminopyrimidine nucleoside triphosphate => 2,5-Diamino-6-(5-triphosphoryl-3,4-trihydroxy-2-oxopentyl)-amino-4-oxopyrimidine  (cytosol)
   Genes: (x (681)) or (x (3488) or x (4255))

8. GTP cyclohydrolase I (EC 3.5.4.16) type 1;GTP cyclohydrolase I (EC 3.5.4.16) type 2(BSU03340) (r0708)
   2,5-Diamino-6-(5-triphosphoryl-3,4-trihydroxy-2-oxopentyl)-amino-4-oxopyrimidine => 2-Amino-4-hydroxy-6-(erythro-1,2,3-trihydroxypropyl)dihydropteridine triphosphate + H2O  (cytosol)
   Genes: (x (681)) or (x (3488) or x (4255))

9. 6-pyruvoyltetrahydropterin synthase (PTHPS), EC 4.2.3.12
   2-Amino-4-hydroxy-6-(erythro-1,2,3-trihydroxypropyl)dihydropteridine triphosphate => 6-Pyruvoyl-5,6,7,8-tetrahydropterin + Inorganic triphosphate  (cytosol)
   Genes: x (1338)

10. Biotin operon repressor|Biotin-protein ligase (EC 6.3.4.15);Biotin carboxylase of acetyl-CoA carboxylase (EC 6.3.4.14)(BSU24340)... <Preview truncated at 128 characters> (BTNC), EC 6.4.1.1
   ATP + Bicarbonate + Holo-[carboxylase]|Biotin-carboxyl-carrier protein => ADP + Carboxybiotin-carboxyl-carrier protein + H+ + Phosphate  (cytosol)
   Genes: (x (630)) and (x (1580)) and (x (1235) or x (19827))

11. cytochromeP-450reductase (R08551)
   H+ + NADPH + [OxidizedNADPH---hemoproteinreductase] => NADP+ + [ReducedNADPH---hemoproteinreductase]  (cytosol)
   Genes: (x (3312) or x (4899)) or (x (3167) or x (5853) or x (6756) or x (9857))

12. ATP:adenylylsulfate3-phosphotransferase (R04928)
   Adenylylselenate + ATP <=> 3-Phosphoadenylylselenate + ADP  (cytosol)
   Genes: (x (3244) or x (7494)) or (x (138))

13. 4-hydroxybenzoatecarboxy-lyase(phenol-forming) (R01238)
   4-Hydroxybenzoate|Hydroxybenzoic acid|4-Hydroxybenzoic acid|Hydroxybenzenecarboxylic acid => CO2 + Phenol  (cytosol)
   Genes: (x (2683) or x (19980)) or (x (2695))

14. Anthranilate synthase, aminase component (EC 4.1.3.27);Anthranilate synthase, amidotransferase component (EC 4.1.3.27)|Para-amin... <Preview truncated at 128 characters> (R00985)
   Chorismate + Ammonium => Anthranilate + H2O + H+ + Pyruvate  (cytosol)
   Genes: ((x (1565)) and (x (1972))) or strain_GAP (189)

15. Lumped reaction for synthesis of pime (X00002)
   2 H2O + H+ + Oxaloacetate + Pyruvate => 3 O2 + Pimelate  (cytosol)
   Genes: GAP

16. 6-carboxyhexanoate-CoA ligase (CHCOAL), EC 6.2.1.14
   ATP + CoA + Pimelate => AMP + Pimeloyl-CoA + Diphosphate  (cytosol)
   Genes: x (866)

17. 8-amino-7-oxononanoate synthase (AOXSr), EC 2.3.1.47
   L-Alanine + H+ + Pimeloyl-CoA => 8-Amino-7-oxononanoate + CO2 + CoA  (cytosol)
   Genes: x (374) or x (1550) or x (5151)

18. Adenosylmethionine-8-amino-7-oxononanoate transaminase (AMAOTr), EC 2.6.1.62
   8-Amino-7-oxononanoate + S-Adenosyl-L-methionine <=> S-Adenosyl-4-methylthio-2-oxobutanoate + 7,8-Diaminononanoate  (cytosol)
   Genes: x (322) or x (1066) or x (2152) or x (2233) or x (8129) or x (10424) or x (13064) or x (15093)

19. L-lysine:8-amino-7-oxononanoateaminotransferase (R10699)
   8-Amino-7-oxononanoate + L-Lysine <=> 7,8-Diaminononanoate + L-2-Aminoadipate 6-semialdehyde|2-Aminoadipate 6-semialdehyde  (cytosol)
   Genes: x (2233) or x (10424)

20. Dethiobiotin synthase (DBTS), EC 6.3.3.3
   ATP + CO2 + 7,8-Diaminononanoate => ADP + Dethiobiotin + 3 H+ + Phosphate  (cytosol)
   Genes: x (1861) or x (11988)

21. Biotin synthase (ala-L producing) (BTS2)
   L-Cysteine + Dethiobiotin <=> L-Alanine + Biotin + 2 H+  (cytosol)
   Genes: x (245)

22. Fengycin synthesis (unclear/pooled rxn) (FENGYCIN)
   L-Alanine + Iso C150 CoA + L-Glutamine + 2 L-Glutamate + L-Isoleucine + Ornithine + L-Proline + L-Threonine + 2 L-Tyrosine => CoA + Fengycin + 9 H2O  (cytosol)
   Genes: (x (9388) or x (4682) or x (5060) or x (4566) or x (4062) or x (19674) or x (3117) or x (7259) or x (3486) or x (4675) or x (4476) or x (4792) or x (12102) or x (6169) or x (4060) or x (4036) or x (6982) or x (14007) or x (10455) or x (17859) or x (4337) or x (3818) or x (7697) or x (8155) or x (7439) or x (13233) or x (11132) or x (8987) or x (10880) or x (7695) or x (5599) or x (15684) or x (16964) or x (5671) or x (10496) or x (15285) or x (15685) or x (8006) or x (2572) or x (5683) or x (13235) or x (7125) or x (13408) or x (14068) or x (11131) or x (16028) or x (10882) or x (6004) or x (20096) or x (20022) or x (5043) or x (4250) or x (3625) or x (7064) or x (7717) or x (3403) or x (4647) or x (8337) or x (15688) or x (17568) or x (18544) or x (17758) or x (3572) or x (13716) or x (5516) or x (15955) or x (15967)) and (x (5043) or x (4250) or x (3625) or x (7064) or x (7717) or x (4647) or x (3403) or x (17859) or x (3117) or x (11132) or x (4476) or x (7125) or x (4337) or x (7259) or x (8155) or x (3818) or x (7439) or x (4062) or x (4682) or x (9388) or x (5060) or x (4566) or x (7695) or x (10880) or x (13408) or x (16028) or x (10882) or x (15967) or x (15684)) and (x (6169) or x (4036) or x (4060) or x (8987) or x (7259) or x (4476) or x (5599) or x (9388) or x (5060) or x (4566) or x (4062) or x (4682) or x (14068) or x (19674) or x (20096) or x (6004) or x (20022) or x (8155) or x (4675) or x (4337) or x (3486) or x (3818) or x (7439) or x (3117) or x (7697) or x (4792) or x (7695) or x (10880) or x (16964) or x (11132) or x (12102) or x (17859) or x (15684) or x (8006) or x (2572) or x (11131) or x (13233) or x (5671) or x (10496) or x (15685) or x (6982) or x (14007) or x (10455) or x (13235) or x (15285) or x (13408) or x (16028) or x (10882) or x (5683) or x (4859) or x (7125) or x (15955) or x (8337) or x (15688) or x (17568) or x (17758)) and (x (7439) or x (4337) or x (3818) or x (16964) or x (8155) or x (4476) or x (7259) or x (7125) or x (4682) or x (5060) or x (4566) or x (9388) or x (4062) or x (4036) or x (4060) or x (4675) or x (3486) or x (6169) or x (3117) or x (11132) or x (17859) or x (19674) or x (10880) or x (7695) or x (8987) or x (7697) or x (4792) or x (5599) or x (8006) or x (2572) or x (12102) or x (15684) or x (13233) or x (10496) or x (5671) or x (13408) or x (14007) or x (6982) or x (10455) or x (15285) or x (13235) or x (16028) or x (10882) or x (15685) or x (14068) or x (5683) or x (20096) or x (6004) or x (20022) or x (15955) or x (11131) or x (5043) or x (4250) or x (3625) or x (7064) or x (7717) or x (4647) or x (3403) or x (16925) or x (8337) or x (17568) or x (17758) or x (15688) or x (15967)) and (x (7259) or x (4476) or x (4036) or x (6169) or x (4060) or x (4062) or x (9388) or x (5060) or x (4566) or x (4682) or x (4337) or x (3818) or x (10496) or x (5671) or x (7439) or x (19674) or x (8155) or x (5683) or x (3486) or x (4675) or x (11132) or x (3117) or x (17859) or x (4792) or x (8987) or x (12102) or x (5599) or x (16964) or x (7695) or x (10880) or x (7697) or x (15684) or x (6982) or x (14007) or x (10455) or x (13233) or x (8006) or x (2572) or x (13408) or x (13235) or x (15685) or x (16028) or x (10882) or x (7125) or x (15285) or x (14068) or x (20096) or x (6004) or x (11131) or x (20022) or x (5043) or x (4250) or x (7064) or x (3625) or x (7717) or x (3403) or x (4647) or x (8337) or x (15955) or x (17758) or x (17568) or x (3523) or x (15688) or x (15967))

23. Bacillaene biosynthesis (lumped/unclear reaction) (BACILLAENE)
   4-Methyl-2-oxopentanoate + 10 Acetyl-CoA + L-Alanine + 3 S-Adenosyl-L-methionine + ATP + Glycine + 9 NADPH => 3 S-Adenosyl-L-homocysteine + AMP + Bacillaene + 10 CoA + 10 H2O + 9 NADP+ + Diphosphate  (cytosol)
   Genes: (x (3523) or x (18737) or x (5484) or x (13716) or x (3572) or x (10946) or x (18455) or x (5516) or x (18544) or x (3446) or x (14827) or x (14830) or x (8665) or x (11929)) and (x (11929) or x (3446) or x (8665) or x (14828) or x (5650)) and (x (13716) or x (3572) or x (9765) or x (5650) or x (5516) or x (18544) or x (3523) or x (5484) or x (14828) or x (14829) or x (3446) or x (8665) or x (11929) or x (11232) or x (10988) or x (3535)) and (x (10988) or x (3535) or x (5412) or x (14828) or x (14832) or x (14826) or x (3446) or x (8665) or x (11929) or x (3572) or x (13716) or x (5650) or x (9765) or x (14830) or x (14829) or x (8367) or x (3551) or x (11613) or x (5648) or x (5484) or x (3523) or x (11766) or x (14827) or x (5516) or x (11768)) and (x (5648) or x (11613) or x (8367) or x (3551) or x (12848) or x (5412) or x (3535) or x (10988) or x (14828) or x (11765) or x (14832) or x (14829) or x (14826) or x (15347) or x (3523) or x (5484) or x (3572) or x (9765) or x (13716) or x (5650) or x (14830) or x (8665) or x (11929) or x (3446) or x (11768) or x (15443) or x (15355)) and (x (3417) or x (8163) or x (8162) or x (3317))

24. ISCS
   L-Cysteine + Fe2+ <=> L-Alanine + Oxidized ferredoxin  (cytosol)
   Genes: (x (658) or x (1441) or x (2579) or x (8543) or x (8735)) or (x (588))

25. Biotin synthase (BTS5)
   [2Fe-2S] iron-sulfur cluster + S-Adenosyl-L-methionine + Dethiobiotin => [2Fe-1S] desulfurated iron-sulfur cluster + Biotin + 5-Deoxyadenosine + H+ + L-Methionine  (cytosol)
   Genes: x (245)

26. SUF [2Fe-2S] regeneration (S2FE2SR)
   [2Fe-1S] desulfurated iron-sulfur cluster + ATP + H2O + SufBCD scaffold complex + SufSE with bound sulfur => ADP + 5 H+ + Phosphate + SufBCD with bound [2Fe-2S] cluster + SufSE sulfur acceptor complex  (cytosol)
   Genes: (x (588)) and (x (666)) and (x (668)) and (x (514) or x (15606)) and (x (454))

27. SUF [2Fe-2S] Synthesis II (S2FE2SS2)
   ATP + FADH2 + 2 Fe2+ + H2O + SufBCD with bound [2Fe-2S] cluster + 2 SufSE with bound sulfur => ADP + FAD + 7 H+ + Phosphate + SufBCD with two bound [2Fe-2S] clusters + 2 SufSE sulfur acceptor complex  (cytosol)
   Genes: (x (588)) and (x (666)) and (x (668)) and (x (514) or x (15606)) and (x (454))

28. SUF [4Fe-4S] Reduction (S4FE4SR)
   FADH2 + 2 H+ + SufBCD with two bound [2Fe-2S] clusters => FAD + SufBCD with bound [4Fe-4S] cluster  (cytosol)
   Genes: (x (668)) and (x (514) or x (15606)) and (x (454))

29. SUF Cysteine desulfuration (SCYSDS)
   L-Cysteine + SufSE sulfur acceptor complex => L-Alanine + SufSE with bound sulfur  (cytosol)
   Genes: (x (588)) and (x (666))

30. Biotin synthase (BTS_1), EC 2.8.1.6
   Dethiobiotin + 2 Sulfur => Biotin + Hydrogen sulfide + H+  (cytosol)
   Genes: x (245)

31. Biotin synthase (EC 2.8.1.6) (rxn08180)
   S-Adenosyl-L-methionine + Dethiobiotin + Sulfur => Biotin + 5-Deoxyadenosine + H+ + L-Methionine  (cytosol)
   Genes: x (245)

32. 5 10 methylenetetrahydrofolatereductase  NADPH (MTHFR3), EC 1.5.1.20
   2 H+ + 5,10-Methylenetetrahydrofolate + NADPH => 5-Methyltetrahydrofolate + NADP+  (cytosol)
   Genes: x (96)

33. Uroporphyrinogen decarboxylase (uroporphyrinogen I) (UPPDC2), EC 4.1.1.37
   4 H+ + Uroporphyrinogen I => 4 CO2 + Coproporphyrinogen I  (cytosol)
   Genes: x (93)

34. Glutamate-1-semialdehyde aminotransferase (G1SAT), EC 5.4.3.8
   L-Glutamate 1-semialdehyde => 5-Amino-4-oxopentanoate  (cytosol)
   Genes: (x (84) or x (600) or x (14594)) or (x (84) or x (600) or x (14594))

35. Porphobilinogen synthase (PPBNGS), EC 4.2.1.24
   2 5-Amino-4-oxopentanoate => 2 H2O + H+ + Porphobilinogen  (cytosol)
   Genes: x (787) or x (16289)

36. Hydroxymethylbilane synthase (HMBS), EC 2.5.1.61, 4.3.1.8
   H2O + 4 Porphobilinogen => Hydroxymethylbilane + 4 Ammonium  (cytosol)
   Genes: x (439)

37. Uroporphyrinogen-III synthase (UPP3S), EC 4.2.1.75
   Hydroxymethylbilane => H2O + Uroporphyrinogen III  (cytosol)
   Genes: x (2569) or x (8706)

38. Uroporphyrinogen decarboxylase (uroporphyrinogen III) (UPPDC1), EC 4.1.1.37
   4 H+ + Uroporphyrinogen III => 4 CO2 + Coproporphyrinogen III  (cytosol)
   Genes: x (93)

39. coproporphyrinogen-III:oxygenoxidoreductase(coproporphyrin-forming) (R04178)
   Coproporphyrinogen III + 3 O2 => CoproporphyrinIII + 3 Hydrogen peroxide  (cytosol)
   Genes: x (94)

40. Fe-coproporphyrin-IIIferro-lyase(coproporphyrin-III-forming) (R11329)
   Fe-Coproporphyrin III + 2 H+ <=> Coproporphyrinogen III + Fe2+  (cytosol)
   Genes: x (785)

41. Coproporphyrinogen oxidase (O2 required) (CPPPGO), EC 1.3.3.3
   Coproporphyrinogen III + 2 H+ + O2 => 2 CO2 + 2 H2O + Protoporphyrinogen IX  (cytosol)
   Genes: (x (1088) or x (19572) or x (19573) or x (19574)) or (x (2343) or x (10465) or x (19803))

42. Protoporphyrinogen oxidase (aerobic) (PPPGO), EC 1.3.3.4
   1.5 O2 + Protoporphyrinogen IX => 3 H2O + Protoporphyrin  (cytosol)
   Genes: x (94)

43. Heme B synthesis reaction (FCLT_2), EC 4.99.1.1
   Fe2+ + Protoporphyrin => H+ + Protoheme  (cytosol)
   Genes: x (785)

44. Heme C synthase (HEMECS)
   2 L-Cysteine + Protoheme => 3 H+ + Heme C  (cytosol)
   Genes: GAP

45. Heme D synthase (HEMEDS)
   2 H2O + Protoheme => 5 H+ + Heme D  (cytosol)
   Genes: GAP

46. Heme O synthase (HEMEOS), EC 2.5.1.-
   Farnesyl diphosphate + H2O + Protoheme => Heme O + Diphosphate  (cytosol)
   Genes: (x (503) or x (2100) or x (10218)) or (x (503) or x (2100) or x (10218) or x (10990))

47. heme A synthase, cytochrome oxidase biogenesis protein Cox15-CtaA (rxn10048)
   Heme O + O2 => H2O + Heme A C49H55FeN4O6  (cytosol)
   Genes: x (821)

48. protoheme,hydrogen-donor:oxygenoxidoreductase(delta-methene-oxidizing,hydroxylating) (R10468)
   4 O2 + Protoheme + 5 Reducedacceptor <=> 5 Acceptor + Formaldehyde + Fe2+ + 4 H2O + 5-Oxo-delta-bilirubin  (cytosol)
   Genes: x (2414)

49. Sirohydrochlorin ferrochetalase (SHCHF_2), EC 4.99.1.4
   Fe2+ + Sirohydrochlorin => 2 H+ + Siroheme  (cytosol)
   Genes: x (991)

50. Sirohydrochlorin ferrochelatase (SHCHF), EC 4.99.1.4
   Fe2+ + Sirohydrochlorin => 3 H+ + Siroheme  (cytosol)
   Genes: x (1074)

51. protoheme,hydrogen-donor:oxygenoxidoreductase(beta-methene-oxidizing,hydroxylating) (R10510)
   4 O2 + Protoheme + 5 Reducedacceptor => 15-Oxo-beta-bilirubin + 5 Acceptor + Formaldehyde + Fe2+ + 4 H2O  (cytosol)
   Genes: x (2414)

52. protoheme,donor:oxygenoxidoreductase(mycobilin-producing) (R11741)
   3 O2 + Protoheme + 3 Reducedacceptor => 3 Acceptor + Fe2+ + 3 H2O + Mycobilina  (cytosol)
   Genes: x (1491)

53. protoheme,donor:oxygenoxidoreductase(mycobilin-producing) (R11742)
   3 O2 + Protoheme + 3 Reducedacceptor => 3 Acceptor + Fe2+ + 3 H2O + Mycobilinb  (cytosol)
   Genes: x (1491)

54. Protoporphyrinogen IX oxidase, aerobic (EC 1.3.3.4) (R03222)
   3 O2 + 2 Protoporphyrinogen IX => 6 H2O + 2 Protoporphyrin  (cytosol)
   Genes: x (94)

55. Uroporphyrinogen methyltransferase (UPP3MT), EC 2.1.1.107
   2 S-Adenosyl-L-methionine + Uroporphyrinogen III => 2 S-Adenosyl-L-homocysteine + Dihydrosirohydrochlorin + H+  (cytosol)
   Genes: x (3366) or x (4602)

56. Precorrin-2 oxidase (EC 1.3.1.76)|Siroheme synthase (R03947)
   Dihydrosirohydrochlorin + NAD+ <=> H+ + NADH + Sirohydrochlorin  (cytosol)
   Genes: x (1074)

57. Uroporphyrinogen methyltransferase (UPP3MT_2), EC 2.1.1.107
   2 S-Adenosyl-L-methionine + Uroporphyrinogen III => 2 S-Adenosyl-L-homocysteine + 2 H+ + Dihydrosirohydrochlorin  (cytosol)
   Genes: (x (2964) or x (3366) or x (4602) or x (7132) or x (8651)) or (x (3366) or x (4602))

58. Sirohydrochlorin dehydrogenase  NAD (SHCHD2_1), EC 1.3.1.76
   NAD+ + Dihydrosirohydrochlorin => H+ + NADH + Sirohydrochlorin  (cytosol)
   Genes: x (1074)

59. Phytoene synthase (EC 2.5.1.32) (PHYTES), EC 2.5.1.99
   2 Geranylgeranyl diphosphate => Prephytoene diphosphate + Diphosphate  (cytosol)
   Genes: x (7552)

60. Phytoene synthase (EC 2.5.1.32) (R04218)
   Prephytoene diphosphate => 15-cis-Phytoene + Diphosphate  (cytosol)
   Genes: x (7552)

61. Trans-hexaprenyltranstransferase (HEXTT), EC 2.5.1.-
   All trans Hexaprenyl diphosphate + Isopentenyl diphosphate => All-trans-Heptaprenyl diphosphate + Diphosphate  (cytosol)
   Genes: (x (748)) and (x (470)) or strain_GAP (489)

62. 1 4 dihydroxy 2 naphthoate octaprenyltransferase (DHNAOT7)
   1,4-Dihydroxy-2-naphthoate + All-trans-Heptaprenyl diphosphate + NAD+ => 2 Demethylmenaquinone 7 + CO2 + NADH + Diphosphate  (cytosol)
   Genes: x (722)

63. S adenosylmethione2 demthylmenaquinone methyltransferase  menaquinone 7 (AMMQT7)
   2 Demethylmenaquinone 7 + S-Adenosyl-L-methionine + NADPH => S-Adenosyl-L-homocysteine + Menaquinol 7 + NADP+  (cytosol)
   Genes: x (178)

64. 1 4-dihydroxy-2-naphthoate octaprenyltransferase (DHNAOT_2)
   1,4-Dihydroxy-2-naphthoate + All-trans-Heptaprenyl diphosphate => 2 Demethylmenaquinone 7 + CO2 + H+ + Diphosphate  (cytosol)
   Genes: x (722)

65. 1,4-dihydroxy-2-naphthoate octaprenyltransferase (EC 2.5.1.-) (rxn05267)
   1,4-Dihydroxy-2-naphthoate [cytosol] + All-trans-Heptaprenyl diphosphate [cytosol] + NAD+ [cytosol] => 2-Demethylmenaquinone 7 [extracellular space] + CO2 [cytosol] + H+ [cytosol] + NADH [cytosol] + Diphosphate [cytosol]
   Genes: x (722)

66. Nitric oxide synthase oxygenase (EC 1.-.-.-) (rxn00399), EC 1.14.13.39
   2 L-Arginine + NADPH + 3 O2 <=> 2 L-Citrulline + 2 H2O + H+ + NADP+ + 2 Nitric oxide|NO|Nitrogen monoxide|Nitricoxide  (cytosol)
   Genes: x (732)

67. Flavohemoprotein (hemoglobin-like protein) (Flavohemoglobin) (Nitric oxide dioxygenase) (EC 1.14.12.17) (R05724)
   NADH + 2 Nitric oxide|NO|Nitrogen monoxide|Nitricoxide + 2 O2 => H+ + NAD+ + 2 Nitrate  (cytosol)
   Genes: x (1186)

68. Nitrate reductase (Ubiquinol-8) (NO3R1)
   2 H+ [cytosol] + Nitrate [cytosol] + Ubiquinol-8 [cytosol] => H2O [cytosol] + Nitrite [cytosol] + 2 hydrogen used in oxidative phosphoryllation reactions [extracellular space] + Ubiquinone-8 [cytosol]
   Genes: (x (2874) or x (8199)) and (x (2855) or x (13822))

69. Nitrite reductase (NADH) (NTRIRx)
   4 H+ + 3 NADH + Nitrite => H2O + 3 NAD+ + Ammonium hydroxide  (cytosol)
   Genes: x (1681) or x (12186)

70. Nitrate reductase (Menaquinol-8) (NO3R2)
   2 H+ [cytosol] + Menaquinol 8 [cytosol] + Nitrate [cytosol] => H2O [cytosol] + Menaquinone 8 [cytosol] + Nitrite [cytosol] + 2 hydrogen used in oxidative phosphoryllation reactions [extracellular space]
   Genes: (x (2874) or x (8199)) and (x (2855) or x (13822))

71. L-aspartate oxidase (ASPO4)
   L-Aspartate + Menaquinone 8 => H+ + Iminoaspartate + Menaquinol 8  (cytosol)
   Genes: (x (2495) or x (18789) or x (18790) or x (18791)) or strain_GAP (137) or strain_GAP (176) or strain_GAP (440) or strain_GAP (423)

72. Quinolinate synthase (QULNS), EC 2.5.1.72
   Dihydroxyacetone phosphate + Iminoaspartate => 2 H2O + Phosphate + Quinolinate  (cytosol)
   Genes: x (3328) or x (4769)

73. Nicotinate-nucleotide diphosphorylase (carboxylating) (NNDPR), EC 2.4.2.19
   2 H+ + 5-Phospho-alpha-D-ribose 1-diphosphate + Quinolinate => CO2 + Nicotinate D-ribonucleotide + Diphosphate  (cytosol)
   Genes: x (2549) or x (8399)

74. Nicotinate-nucleotide adenylyltransferase (NNATr), EC 2.7.7.1, 2.7.7.18
   ATP + H+ + Nicotinate D-ribonucleotide => Deamino-NAD+ + Diphosphate  (cytosol)
   Genes: x (597) or x (18696) or x (18697)

75. NAD synthase (nh3) (NADS1), EC 6.3.1.5, 6.3.5.1
   ATP + Deamino-NAD+ + Ammonium => AMP + H+ + NAD+ + Diphosphate  (cytosol)
   Genes: x (46)

76. NAPRTase (rev) (NAPRT), EC 2.4.2.11
   H+ + Nicotinate + 5-Phospho-alpha-D-ribose 1-diphosphate <=> Nicotinate D-ribonucleotide + Diphosphate  (cytosol)
   Genes: x (435)

77. Flavohemoprotein (hemoglobin-like protein) (Flavohemoglobin) (Nitric oxide dioxygenase) (EC 1.14.12.17) (R05725)
   NADPH + 2 Nitric oxide|NO|Nitrogen monoxide|Nitricoxide + 2 O2 => H+ + NADP+ + 2 Nitrate  (cytosol)
   Genes: x (1186)

78. Pyridoxal kinase (PYDXK_1)
   ATP + Pyridoxal => ADP + Pyridoxal 5-phosphate  (cytosol)
   Genes: x (725) or x (1329)

79. Fe-coproporphyrin III oxidase/dehydrogenase (FECPP3O)
   2 S-Adenosyl-L-methionine + Fe-Coproporphyrin III => 2 CO2 + 2 5-Deoxyadenosine + 4 H+ + 2 L-Methionine + Protoheme  (cytosol)
   Genes: x (711)

80. GTP cyclohydrolase I (GTPCI), EC 3.5.4.16
   GTP + H2O => 2-Amino-4-hydroxy-6-(erythro-1,2,3-trihydroxypropyl)dihydropteridine triphosphate + Formate + H+  (cytosol)
   Genes: x (681) or x (11633)

81. Cyclic pyranopterin monophosphate synthase (CPMPS), EC 4.1.99.18
   GTP + H2O => Cyclic pyranopterin monophosphate + Diphosphate  (cytosol)
   Genes: (x (664)) and (x (662))

82. GTP 3,8-cyclase (GTPC)
   S-Adenosyl-L-methionine + GTP => (8S)-3,8-cyclo-7,8-dihydroguanosine 5-triphosphate + 5-Deoxyadenosine + L-Methionine  (cytosol)
   Genes: x (662)

83. GTP3,8-cyclase[(8S)-3,8-cyclo-7,8-dihydroguanosine5-triphosphate-forming] (R09394)
   S-Adenosyl-L-methionine + GTP + Reducedacceptor => (8S)-3,8-cyclo-7,8-dihydroguanosine 5-triphosphate + Acceptor + 5-Deoxyadenosine + L-Methionine  (cytosol)
   Genes: x (662)

84. ISC Cysteine desulfuration (ICYSDS)
   L-Cysteine + IscS sulfur acceptor protein => L-Alanine + IscS with bound sulfur  (cytosol)
   Genes: x (658) or x (1441) or x (2579) or x (8543) or x (8735)

85. Spore photoproduct lyase (EC 4.1.99.-) (R06903)
   2-Methylnaphthalene|beta-Methylnaphthalene + Fumarate => Naphthyl-2-methyl-succinic acid  (cytosol)
   Genes: x (644)

86. Nicotinamide-nucleotide adenylyltransferase (NMNAT), EC 2.7.7.1, 2.7.7.18
   ATP + H+ + NMN => NAD+ + Diphosphate  (cytosol)
   Genes: x (597) or x (18696) or x (18697)